One subsystem of CEN.PK113-7D (cdanielmachado/yeast_36_strains), a genome-scale metabolic model of Saccharomyces cerevisiae S288C: 7 reactions and 9 genes.
The model file names no subsystems; reactions are grouped by the subsystem or pathway that their identifiers have in BiGG, VMH, KEGG or MetaCyc, so a group may be only a fragment of its pathway.

1. Serine O-acetyltransferase, EC 2.3.1.30
   Acetyl-CoA + L-Serine => O-Acetyl-L-serine + CoA  (cytosol)

2. Cysteine synthase, EC 2.5.1.47, 2.5.1.65
   O-Acetyl-L-serine + Hydrogen sulfide => Acetate + L-Cysteine + H+  (cytosol)
   Genes: MCY1

3. Sulfate adenylyltransferase  ADP, EC 2.7.7.5
   ADP + H+ + Sulfate <=> Adenosine 5'-phosphosulfate + Phosphate  (cytosol)
   Genes: APA1

4. Adenylyl-sulfate kinase, EC 2.7.1.25
   Adenosine 5'-phosphosulfate + ATP => ADP + H+ + 3'-Phosphoadenylyl sulfate  (cytosol)
   Genes: MET14

5. Phosphoadenylyl-sulfate reductase (thioredoxin), EC 1.8.4.8
   3'-Phosphoadenylyl sulfate + Reduced thioredoxin => 2 H+ + Adenosine 3',5'-bisphosphate + Sulfite + Oxidized thioredoxin  (cytosol)
   Genes: (MET16 and TRX1) or (MET16 and TRX2)

6. 3',5'-bisphosphate nucleotidase, EC 3.1.3.7, 3.1.3.97
   H2O + Adenosine 3',5'-bisphosphate => AMP + Phosphate  (cytosol)
   Genes: MET22

7. Sulfite reductase (NADPH2), EC 1.8.1.2
   5 H+ + 3 NADPH + Sulfite <=> 3 H2O + Hydrogen sulfide + 3 NADP+  (cytosol)
   Genes: MET10 or MET5

Genes: MET14, MET22, MCY1, MET16, TRX1, TRX2, APA1, MET10, MET5

Subsystem: Cysteine Metabolism